Pyrimidine metabolism in Carboxydothermus hydrogenoformans
Subsystem of Carboxydothermus hydrogenoformans Z-2901 (ModelSEED/ProjectNotebooks), a genome-scale metabolic model of Carboxydothermus hydrogenoformans. It holds 39 reactions and 31 genes.
The model file names no subsystems; reactions are grouped by the subsystem or pathway that their identifiers have in BiGG, VMH, KEGG or MetaCyc, so a group may be only a fragment of its pathway.

- ATP + UDP ⇌ UTP + ADP in the cytosol. ATP:nucleoside-diphosphate phosphatransferase (EC 2.7.4.6), encoded by peg_1074.
- UTP + trdrd → dUTP + trdox + H2O in the cytosol. Ribonucleotide reductase: UTP (EC 1.17.4.2), encoded by peg_1783.
- dUDP + ATP ⇌ ADP + dUTP in the cytosol. ATP:nucleoside-diphosphate phosphatransferase (EC 2.7.4.6), encoded by peg_1074.
- dUTP + H2O → PPi + dUMP in the cytosol. dUTP nucleotidohydrolase (EC 3.6.1.19, 3.6.1.23), encoded by peg_1063 or peg_348.
- 5-10-Methylenetetrahydrofolate + dUMP → Dihydrofolate + dTMP in the cytosol. 5,10-Methylenetetrahydrofolate:dUMP C-methyltransferase (EC 2.1.1.45), encoded by GAP.
- ATP + dTMP ⇌ ADP + dTDP in the cytosol. ATP:dTMP phosphotransferase (EC 2.7.4.12, 2.7.4.13, 2.7.4.9), encoded by peg_148.
- ATP + dTDP ⇌ ADP + TTP in the cytosol. ATP:nucleoside-diphosphate phosphatransferase (EC 2.7.4.6), encoded by peg_1074.
- ATP + Thymidine ⇌ ADP + dTMP in the cytosol. ATP:thymidine 5'-phosphotransferase (EC 2.7.1.21), encoded by peg_253.
- H2O + dTMP → H+ + Thymidine + Phosphate in the cytosol. Thymidylate 5'-phosphohydrolase (EC 3.1.3.35, 3.1.3.5), encoded by peg_1668.
- H2O + dUMP → H+ + Phosphate + Deoxyuridine in the cytosol. 5'-nucleotidase (dUMP) (EC 3.1.3.5), encoded by peg_1668 or peg_434.
- ATP + Deoxyuridine ⇌ ADP + dUMP in the cytosol. ATP:deoxyuridine 5'-phosphotransferase (EC 2.7.1.21), encoded by peg_253.
- ATP + dUMP ⇌ dUDP + ADP in the cytosol. ATP:dTMP phosphotransferase (EC 2.7.4.4, 2.7.4.9), encoded by peg_2229.
- H+ + Phosphate + Deoxyuridine ⇌ deoxyribose-1-phosphate + Uracil in the cytosol. deoxyuridine:orthophosphate 2-deoxy-D-ribosyltransferase (EC 2.4.2.1, 2.4.2.23, 2.4.2.3), encoded by peg_1540.
- PRPP + Uracil → UMP + PPi in the cytosol. UMP:pyrophosphate phosphoribosyltransferase (EC 2.4.2.9), encoded by peg_3.
- UMP + H2O → H+ + Uridine + Phosphate in the cytosol. Uridine 5'-monophosphate phosphohydrolase (EC 3.1.3.5), encoded by peg_1668.
- H+ + Uridine + Phosphate ⇌ Ribose 1-phosphate + Uracil in the cytosol. Uridine:orthophosphate ribosyltransferase (EC 2.4.2.2, 2.4.2.3), encoded by peg_1540.
- ribose-5-phosphate + Uracil ⇌ H2O + Pseudouridine 5'-phosphate in the cytosol. Uracil hydro-lyase (adding D-ribose 5-phosphate) (EC 3.2.-.-, 4.2.1.70), encoded by peg_2584 or peg_4 or peg_2443 or peg_1166 or peg_1517.
- H+ + Cytidine + Phosphate ⇌ Cytosine + Ribose 1-phosphate in the cytosol. Cytidine:orthophosphate alpha-D-ribosyltransferase (EC 2.4.2.2), encoded by peg_1540.
- UMP + ATP ⇌ ADP + UDP in the cytosol. ATP:nucleoside-phosphate phosphotransferase (EC 2.7.4.14, 2.7.4.22, 2.7.4.4), encoded by peg_2229.
- H+ + trdox + NADPH ⇌ trdrd + NADP in the cytosol. TRDR (EC 1.6.4.5, 1.8.1.9), encoded by peg_2571 or peg_183 or peg_271.
- trdrd + CTP → trdox + H2O + dCTP in the cytosol. Ribonucleotide reductase: CTP (EC 1.17.4.2), encoded by peg_1783.
- ATP + dCDP ⇌ ADP + dCTP in the cytosol. ATP:nucleoside-diphosphate phosphatransferase (EC 2.7.4.6), encoded by peg_1074.
- UTP + ATP + NH3 ⇌ ADP + 2 H+ + CTP + Phosphate in the cytosol. UTP:ammonia ligase(ADP-forming) (EC 6.3.4.2), encoded by peg_813.
- CDP + ATP ⇌ ADP + CTP in the cytosol. ATP:nucleoside-diphosphate phosphatransferase (EC 2.7.4.6), encoded by peg_1074.
- UTP + ATP + H2O + L-Glutamine → ADP + 2 H+ + CTP + Phosphate + L-Glutamate in the cytosol. UTP:ammonia ligase(ADP-forming) (EC 6.3.4.2), encoded by peg_813.
- UTP + H2O → UMP + PPi in the cytosol. Uridine triphosphate pyrophosphohydrolase (EC 3.6.1.19, 3.6.1.8), encoded by peg_1063.
- H2O + S-Dihydroorotate ⇌ H+ + N-Carbamoyl-L-aspartate in the cytosol. (S)-Dihydroorotate amidohydrolase (EC 3.5.2.3), encoded by peg_61.
- ATP + CMP ⇌ CDP + ADP in the cytosol. ATP:CMP phosphotransferase (EC 2.7.4.14, 2.7.4.25), encoded by peg_2573.
- CMP + H2O → H+ + Cytidine + Phosphate in the cytosol. Cytidine-5'-monophosphate phosphohydrolase (EC 3.1.3.5, 3.1.3.91), encoded by peg_1668.
- ITP + Cytidine ⇌ CMP + IDP in the cytosol. ITP:cytidine 5'-phosphotransferase (EC 2.7.1.48), encoded by peg_2573.
- H+ + H2O + Cytidine → NH3 + Uridine in the cytosol. Cytidine aminohydrolase (EC 3.5.4.5), encoded by peg_1539.
- dCMP + H2O → Deoxycytidine + H+ + Phosphate in the cytosol. 2'-Deoxycytidine 5'-monophosphate phosphohydrolase (EC 3.1.3.-, 3.1.3.5), encoded by peg_1668.
- Deoxycytidine + H+ + H2O → NH3 + Deoxyuridine in the cytosol. Deoxycytidine aminohydrolase (EC 3.5.4.14, 3.5.4.5), encoded by peg_1539.
- ATP + dCMP ⇌ ADP + dCDP in the cytosol. ATP:CMP phosphotransferase (EC 2.7.4.14, 2.7.4.25), encoded by peg_2573.
- 2 ATP + H2CO3 + H2O + L-Glutamine → 2 ADP + Carbamoylphosphate + H+ + Phosphate + L-Glutamate in the cytosol. Carbon-dioxide:L-glutamine amido-ligase (ADP-forming, (EC 6.3.5.5), encoded by peg_64 and peg_60.
- L-Aspartate + Carbamoylphosphate → 2 H+ + N-Carbamoyl-L-aspartate + Phosphate in the cytosol. Carbamoyl-phosphate:L-aspartate carbamoyltransferase (EC 2.1.3.2), encoded by peg_2.
- O2 + S-Dihydroorotate → Orotate + H2O2 in the cytosol. (S)-Dihydroorotate:oxygen oxidoreductase (EC 1.3.3.1, 1.3.98.1), encoded by peg_52 and peg_54.
- PRPP + Orotate → Orotidylic acid + PPi in the cytosol. Orotidine-5'-phosphate:pyrophosphate phosphoribosyltransferase (EC 2.4.2.10), encoded by peg_53.
- H+ + Orotidylic acid → CO2 + UMP in the cytosol. Orotidine-5'-phosphate carboxy-lyase (EC 4.1.1.23), encoded by peg_51.